Reactions with no subsystem in Aquifex aeolicus (strain VF5) (part 2 of 3)
Subsystem of Path2Models BMID000000141549, a genome-scale metabolic model of Aquifex aeolicus (strain VF5). It holds 498 reactions and 265 genes.

reaction | equation | compartment | EC | gene rule | PMID
MNXR63946_i | H(+) + H2O + (Z)-3-aminoacrylate + an oxidized electron acceptor <=> AH2 + (Z)-3-aminoperacrylic acid | intracellular | - | - | -
MNXR57340_i: formate:acceptor oxidoreductase | H(+) + formate + an oxidized electron acceptor <=> CO(2) + AH2 | intracellular | 1.1.99.33 | MetaCyc_GJBH_742_MONOMER or MetaCyc_GJBH_743_MONOMER or MetaCyc_GJBH_744_MONOMER | -
MNXR64084_i | a cis-delta15-C34:1-[acp] + a malonyl-[acp] <=> a cis-delta17-3-oxo-C36:1-[acp] + CO(2) + holo-[acyl-carrier protein] | intracellular | 2.3.1.41 | MetaCyc_GJBH_783_MONOMER | -
MNXR64086_i | H(+) + a cis-delta17-3-oxo-C36:1-[acp] + NADPH <=> a cis-delta17-3-hydroxyC36:1-[acp] + NADP(+) | intracellular | 1.1.1.100 | - | -
MNXR21510_i | H(+) + a 3-oxo-pimelyl-[acp] methyl ester + NADPH <=> a 3R-hydroxypimelyl-[acp] methyl ester + NADP(+) | intracellular | 1.1.1.100 | MetaCyc_GJBH_1227_MONOMER | -
MNXR21511_i | a 3R-hydroxypimelyl-[acp] methyl ester <=> an enoylpimelyl-[acp] methyl ester + H2O | intracellular | 4.2.1.59 | - | -
MNXR21512_i | H(+) + an enoylpimelyl-[acp] methyl ester + NADPH <=> a pimelyl-[acp] methyl ester + NADP(+) | intracellular | 1.3.1.10 | MetaCyc_GJBH_1112_MONOMER | -
MNXR21513_i | H(+) + a pimelyl-[acp] + methanol <=> a pimelyl-[acp] methyl ester + H2O | intracellular | 3.1.1.85 | - | -
MNXR19616_i | H(+) + NADPH + a 3-oxoacyl-[acp] <=> NADP(+) + a (3R)-3-hydroxyacyl-[acyl-carrier protein] | intracellular | 1.1.1.100 | MetaCyc_GJBH_1227_MONOMER | -
MNXR19611_i | H2O + a trans-2-enoyl-[acyl-carrier protein] <=> a (3R)-3-hydroxyacyl-[acyl-carrier protein] | intracellular | 4.2.1.59 | - | -
MNXR24442_i | NADPH + a 3-oxo-behenoyl-[acp] <=> NADP(+) + a (R)-3-hydroxybehenoyl-[acp] | intracellular | 1.1.1.100 | MetaCyc_GJBH_1227_MONOMER | -
MNXR64024_i | H(+) + a cis,cis-delta5,23-3-oxo-C42:2-[acp] + NADPH <=> a cis,cis-delta5,23-3-hydroxyC42:2-[acp] + NADP(+) | intracellular | 1.1.1.100 | MetaCyc_GJBH_1227_MONOMER | -
MNXR64017_i | H(+) + a cis,cis-delta15,33-3-oxo-C52:2-[acp] + NADPH <=> a cis,cis-delta15,33-3-hydroxy C52:2-[acp] + NADP(+) | intracellular | 1.1.1.100 | MetaCyc_GJBH_1227_MONOMER | -
MNXR64080_i | H(+) + a cis-delta5-3-oxo-C24:1-[acp] + NADPH <=> a cis-delta5-3-hydroxyC24:1-[acp] + NADP(+) | intracellular | 1.1.1.100 | - | -
MNXR64056_i | H(+) + a cis,cis-delta7,25-3-oxo-C44:2-[acp] + NADPH <=> a cis,cis-delta7,25-3-hydroxyC44:2-[acp] + NADP(+) | intracellular | 1.1.1.100 | MetaCyc_GJBH_1227_MONOMER | -
MNXR3146_i | H(+) + (S)-2-hydroxy-2-ethyl-3-oxobutanoate + NADPH <=> (2R,3R)-2,3-dihydroxy-3-methylpentanoate + NADP(+) | intracellular | 1.1.1.86 | MetaCyc_GJBH_890_MONOMER | -
MNXR62742_i | H(+) + NADPH + a 3-oxo-docosapentaenoyl [acp] <=> NADP(+) + 3R-hydroxy-docosapentaenoyl [acp] | intracellular | 1.1.1.100 | - | -
MNXR20969_i | H(+) + a 3-oxo-cis-Δ9-hexadecenoyl-[acp] + NADPH <=> a 3R-hydroxy cis Δ9-hexadecenoyl-[acp] + NADP(+) | intracellular | 1.1.1.100 | - | -
MNXR20970_i | a 3R-hydroxy cis Δ9-hexadecenoyl-[acp] <=> a trans-Δ3-cis-Δ9-hexadecenoyl-[acp] + H2O | intracellular | 4.2.1.59 | - | -
MNXR20971_i | H(+) + a trans-Δ3-cis-Δ9-hexadecenoyl-[acp] + NADPH <=> NADP(+) + a palmitoleoyl-[acp] | intracellular | 1.3.1.10 | MetaCyc_GJBH_1112_MONOMER | -
MNXR37888_i | H2O + a palmitoleoyl-[acp] <=> H(+) + holo-[acyl-carrier protein] + palmitoleate | intracellular | 3.1.2.14 | - | -
MNXR62017_i | H(+) + holo-[acyl-carrier protein] + malonyl-CoA <=> CoA + a malonyl-[acp] | intracellular | 2.3.1.39 | MetaCyc_GJBH_634_MONOMER | -
MNXR36837_i | CO(2) + a 3-oxoacyl-[acp] + holo-[acyl-carrier protein] <=> a 2,3,4-saturated fatty acyl-[acp] + a malonyl-[acp] | intracellular | 2.3.1.41 | MetaCyc_GJBH_1229_MONOMER or MetaCyc_GJBH_783_MONOMER | -
MNXR20330_i | H(+) + NADH(2-) + a trans-2-enoyl-[acyl-carrier protein] <=> a 2,3,4-saturated fatty acyl-[acp] + NAD(+) | intracellular | 1.3.1.9 | - | -
MNXR20331_i | H(+) + a trans-2-enoyl-[acyl-carrier protein] + NADPH <=> NADP(+) + a 2,3,4-saturated fatty acyl-[acp] | intracellular | 1.3.1.10 | - | -
MNXR23864_i | H(+) + NADPH + a 3-oxo-hexanoyl-[acp] <=> an (R)-3-hydroxyhexanoyl-[acp] + NADP(+) | intracellular | 1.1.1.100 | - | -
MNXR23865_i | H2O + a trans hex-2-enoyl-[acp] <=> an (R)-3-hydroxyhexanoyl-[acp] | intracellular | 4.2.1.59 | - | -
MNXR24314_i | H(+) + 3-hydroxypropanal + NADPH <=> propane-1,3-diol + NADP(+) | intracellular | 1.1.1.- | MetaCyc_GJBH_817_MONOMER | -
MNXR56780_i: hydrogen:NADP+ oxidoreductase | H(+) + NADPH <=> NADP(+) + H2 | intracellular | 1.12.1.2, 1.12.1.3 | MetaCyc_GJBH_478_MONOMER or MetaCyc_GJBH_479_MONOMER or MetaCyc_GJBH_573_MONOMER or MetaCyc_GJBH_574_MONOMER or MetaCyc_GJBH_688_MONOMER or MetaCyc_GJBH_691_MONOMER | -
MNXR62733_i | H(+) + NADPH + 3-oxo-eicosatrienoyl-CoA <=> NADP(+) + 3-hydroxy-eicosatrienoyl-CoA | intracellular | 1.1.1.100 | MetaCyc_GJBH_1227_MONOMER | -
MNXR23861_i | H(+) + NADPH + an acetoacetyl-[acp] <=> NADP(+) + a (R)-3-hydroxybutanoyl-[acp] | intracellular | 1.1.1.100 | MetaCyc_GJBH_1227_MONOMER | -
MNXR20006_i | H2O + a crotonyl-[acp] <=> a (R)-3-hydroxybutanoyl-[acp] | intracellular | 4.2.1.59 | - | -
MNXR62989_i | H(+) + NADPH + 3-oxo-docosapentaenoyl-CoA <=> NADP(+) + 3-hydroxy-docosapentaenoyl-CoA | intracellular | 1.1.1.100 | MetaCyc_GJBH_1227_MONOMER | -
MNXR23862_i | H(+) + NADPH + a crotonyl-[acp] <=> NADP(+) + a butyryl-[acp] | intracellular | 1.3.1.39 | MetaCyc_GJBH_1112_MONOMER | -
MNXR23948_i | H(+) + NADH(2-) + a crotonyl-[acp] <=> a butyryl-[acp] + NAD(+) | intracellular | 1.3.1.9 | - | -
MNXR63792_i | H(+) + a butyryl-[acp] + malonyl-CoA <=> CoA + CO(2) + a 3-oxo-hexanoyl-[acp] | intracellular | 2.3.1.41 | MetaCyc_GJBH_783_MONOMER | -
MNXR37880_i | CO(2) + a 3-oxo-hexanoyl-[acp] + holo-[acyl-carrier protein] <=> a butyryl-[acp] + a malonyl-[acp] | intracellular | 2.3.1.41 | MetaCyc_GJBH_783_MONOMER | -
MNXR37315_i | a 3-oxo-cis-Δ7-tetradecenoyl-[acp] + CO(2) + holo-[acyl-carrier protein] <=> a cis-Δ5-dodecenoyl-[acp] + a malonyl-[acp] | intracellular | 2.3.1.41 | MetaCyc_GJBH_783_MONOMER | -
MNXR24132_i | H(+) + a trans-Δ3-cis-Δ5-dodecenoyl-[acp] + NADPH <=> a cis-Δ5-dodecenoyl-[acp] + NADP(+) | intracellular | 1.3.1.10 | MetaCyc_GJBH_1112_MONOMER | -
MNXR23872_i | H(+) + NADPH + a trans-Δ2-decenoyl-[acp] <=> NADP(+) + a decanoyl-[acp] | intracellular | 1.3.1.39 | MetaCyc_GJBH_1112_MONOMER | -
MNXR23951_i | H(+) + NADH(2-) + a trans-Δ2-decenoyl-[acp] <=> a decanoyl-[acp] + NAD(+) | intracellular | 1.3.1.9 | - | -
MNXR37883_i | CO(2) + a 3-oxo-dodecanoyl-[acp] + holo-[acyl-carrier protein] <=> a decanoyl-[acp] + a malonyl-[acp] | intracellular | 2.3.1.41 | MetaCyc_GJBH_783_MONOMER | -
MNXR63795_i | H(+) + a decanoyl-[acp] + malonyl-CoA <=> CoA + CO(2) + a 3-oxo-dodecanoyl-[acp] | intracellular | 2.3.1.41 | MetaCyc_GJBH_783_MONOMER | -
MNXR23874_i | H(+) + NADPH + a 3-oxo-dodecanoyl-[acp] <=> a (R)-3-hydroxydodecanoyl-[acp] + NADP(+) | intracellular | 1.1.1.100 | MetaCyc_GJBH_1227_MONOMER | -
MNXR23875_i | H2O + a trans dodec-2-enoyl-[acp] <=> a (R)-3-hydroxydodecanoyl-[acp] | intracellular | 4.2.1.59 | - | -
MNXR23869_i | H(+) + NADPH + a trans oct-2-enoyl-[acp] <=> NADP(+) + an octanoyl-[acp] | intracellular | 1.3.1.39 | MetaCyc_GJBH_1112_MONOMER | -
MNXR63794_i | H(+) + an octanoyl-[acp] + malonyl-CoA <=> CoA + CO(2) + a 3-oxo-decanoyl-[acp] | intracellular | 2.3.1.41 | MetaCyc_GJBH_783_MONOMER | -
MNXR37882_i | CO(2) + a 3-oxo-decanoyl-[acp] + holo-[acyl-carrier protein] <=> an octanoyl-[acp] + a malonyl-[acp] | intracellular | 2.3.1.41 | MetaCyc_GJBH_783_MONOMER | -
MNXR23950_i | H(+) + NADH(2-) + a trans oct-2-enoyl-[acp] <=> an octanoyl-[acp] + NAD(+) | intracellular | 1.3.1.9 | - | -
MNXR16307_i: 4-(phosphonooxy)threonine:NAD oxidoreductase | NADH(2-) + 3-ammonio-2-oxopropyl phosphate(1-) + CO(2) <=> 4-(phosphonooxy)-L-threonine + NAD(+) | intracellular | 1.1.1.262 | MetaCyc_GJBH_610_MONOMER | -
MNXR21032_i | H(+) + NADH(2-) + (5-hydroxyindol-3-yl)acetaldehyde <=> NAD(+) + 5-hydroxytryptophol | intracellular | 1.1.1.1 | MetaCyc_GJBH_886_MONOMER or MetaCyc_GJBH_977_MONOMER | -
MNXR22345_i | H(+) + NADH(2-) + 3-[(3aS,4S,5R,7aS)-5-hydroxy-7a-methyl-1-oxo-octahydro-1H-inden-4-yl]-3-oxopropanoyl-CoA <=> NAD(+) + 3-[(3aS,4S,5R,7aS)-5-hydroxy-7a-methyl-1-oxo-octahydro-1H-inden-4-yl]-3-hydroxypropanoyl-CoA | intracellular | 1.1.1.35 | - | -
MNXR22344_i | H2O + (2E)-3-[(3aS,4S,5R,7aS)-5-hydroxy-7a-methyl-1-oxo-octahydro-1H-inden-4-yl]prop-2-enoyl-CoA <=> 3-[(3aS,4S,5R,7aS)-5-hydroxy-7a-methyl-1-oxo-octahydro-1H-inden-4-yl]-3-hydroxypropanoyl-CoA | intracellular | 4.2.1.- | - | -
MNXR62675_i | H(+) + NADH(2-) + propanoyl-CoA <=> CoA + NAD(+) + propanal | intracellular | 1.2.1.- | - | -
MNXR26379_i | 2 H(+) + NADH(2-) + urate <=> 9H-xanthine + H2O + NAD(+) | intracellular | 1.17.1.4 | - | -
MNXR23982_i | H2O + dimethyl sulfide + NAD(+) <=> H(+) + NADH(2-) + dimethyl sulfoxide | intracellular | - | MetaCyc_GJBH_879_MONOMER or MetaCyc_GJBH_880_MONOMER or MetaCyc_GJBH_881_MONOMER | -
MNXR56671_i: acyl-[acyl-carrier-protein]:NAD+ oxidoreductase | H(+) + NADH(2-) + a trans-2-enoyl-[acyl-carrier protein] <=> NAD(+) + acyl-[acyl-carrier protein] | intracellular | 1.3.1.9 | MetaCyc_GJBH_1112_MONOMER | -
MNXR61508_i | CO(2) + a 3-oxoacyl-[acp] + holo-[acyl-carrier protein] <=> a malonyl-[acp] + acyl-[acyl-carrier protein] | intracellular | 2.3.1.41 | MetaCyc_GJBH_783_MONOMER | -
MNXR64009_i | a cis-delta17-C36:1-[acp] + a malonyl-[acp] <=> a cis-delta19-3-oxo-C38:1-[acp] + CO(2) + holo-[acyl-carrier protein] | intracellular | 2.3.1.41 | MetaCyc_GJBH_783_MONOMER | -
MNXR38095_i | UDP-N-acetyl-alpha-D-glucosamine(2-) + an (3R)-3-hydroxymyristoyl-[acp] <=> UDP-3-O-[(3R)-3-hydroxytetradecanoyl]-N-acetyl-alpha-D-glucosamine + holo-[acyl-carrier protein] | intracellular | 2.3.1.129 | MetaCyc_GJBH_444_MONOMER | -
MNXR64020_i | a cis-delta11-3-oxo-C30:1-[acp] + CO(2) + holo-[acyl-carrier protein] <=> a cis-delta9-C28:1-[acp] + a malonyl-[acp] | intracellular | 2.3.1.41 | MetaCyc_GJBH_783_MONOMER | -
MNXR64045_i | a cis-delta5-C24:1-[acp] + a malonyl-[acp] <=> a cis-delta7-3-oxo-C26:1-[acp] + CO(2) + holo-[acyl-carrier protein] | intracellular | 2.3.1.41 | MetaCyc_GJBH_783_MONOMER | -
MNXR64052_i | H(+) + a cis-delta7-3-oxo-C26:1-[acp] + NADPH <=> a cis-delta7-3-hydroxyC26:1-[acp] + NADP(+) | intracellular | 1.1.1.100 | MetaCyc_GJBH_1227_MONOMER | -
RXN-14023 | glycolaldehyde + H(+) + NADPH <=> ethylene glycol + NADP(+) | intracellular | - | MetaCyc_GJBH_148_MONOMER or MetaCyc_GJBH_170_MONOMER | -
MNXR23866_i | H(+) + NADPH + a trans hex-2-enoyl-[acp] <=> NADP(+) + a hexanoyl-[acp] | intracellular | 1.3.1.39 | MetaCyc_GJBH_1112_MONOMER | -
MNXR63793_i | H(+) + a hexanoyl-[acp] + malonyl-CoA <=> CoA + CO(2) + a 3-oxo-octanoyl-[acp] | intracellular | 2.3.1.41 | MetaCyc_GJBH_783_MONOMER | -
MNXR37881_i | CO(2) + a 3-oxo-octanoyl-[acp] + holo-[acyl-carrier protein] <=> a malonyl-[acp] + a hexanoyl-[acp] | intracellular | 2.3.1.41 | MetaCyc_GJBH_783_MONOMER | -
MNXR37885_i | CO(2) + a 3-oxo-palmitoyl-[acp] + holo-[acyl-carrier protein] <=> a myristoyl-[acp] + a malonyl-[acp] | intracellular | 2.3.1.41 | - | -
MNXR63797_i | H(+) + a myristoyl-[acp] + malonyl-CoA <=> CoA + CO(2) + a 3-oxo-palmitoyl-[acp] | intracellular | 2.3.1.41 | MetaCyc_GJBH_783_MONOMER | -
MNXR24112_i | H(+) + pyruvate + a [pyruvate dehydrogenase E2 protein] N6-lipoyl-L-lysine <=> CO(2) + a [pyruvate dehydrogenase E2 protein] N6-S-acetyldihydrolipoyl-L-lysine | intracellular | 1.2.4.1 | - | -
MNXR62612_i | Thiamine diphosphate + a [pyruvate dehydrogenase E2 protein] N6-S-acetyldihydrolipoyl-L-lysine <=> a [pyruvate dehydrogenase E2 protein] N6-lipoyl-L-lysine + 2-Hydroxyethyl-ThPP | intracellular | - | - | -
MNXR56370_i: 2-Acetolactate pyruvate-lyase (carboxylating) | pyruvate + 2-Hydroxyethyl-ThPP <=> H(+) + 2-acetyllactate + Thiamine diphosphate | intracellular | 2.2.1.6 | aq_1851 or aq_451 | -
MNXR64034_i | a cis-delta11-C30:1-[acp] + a malonyl-[acp] <=> a cis-delta13-3-oxo-C32:1-[acp] + CO(2) + holo-[acyl-carrier protein] | intracellular | 2.3.1.41 | MetaCyc_GJBH_783_MONOMER | -
MNXR63775_i | H2O + a stearoyl-[acp] <=> H(+) + stearate + holo-[acyl-carrier protein] | intracellular | 3.1.2.14 | - | -
MNXR37414_i | H(+) + a pimelyl-[acp] + L-alanine zwitterion <=> 8-amino-7-oxononanoic acid zwitterion + CO(2) + holo-[acyl-carrier protein] | intracellular | 2.3.1.47 | MetaCyc_GJBH_457_MONOMER | -
MNXR64047_i | a cis-delta13-C32:1-[acp] + a malonyl-[acp] <=> a cis-delta15-3-oxo-C34:1-[acp] + CO(2) + holo-[acyl-carrier protein] | intracellular | 2.3.1.41 | MetaCyc_GJBH_783_MONOMER | -
MNXR64038_i | a cis-docos-3-enoyl-[acp] + a malonyl-[acp] <=> a cis-delta5-3-oxo-C24:1-[acp] + CO(2) + holo-[acyl-carrier protein] | intracellular | 2.3.1.41 | MetaCyc_GJBH_783_MONOMER | -
MNXR47463_i | CO(2) + an acetoacetyl-[acp] + holo-[acyl-carrier protein] <=> acetyl-[acyl-carrier protein] + a malonyl-[acp] | intracellular | 2.3.1.41 | MetaCyc_GJBH_1229_MONOMER | -
MNXR36778_i | a 3-oxo-cis-vaccenoyl-[acp] + CO(2) + holo-[acyl-carrier protein] <=> a palmitoleoyl-[acp] + a malonyl-[acp] | intracellular | 2.3.1.179 | - | -
MNXR37884_i | CO(2) + a 3-oxo-myristoyl-[acp] + holo-[acyl-carrier protein] <=> a dodecanoyl-[acp] + a malonyl-[acp] | intracellular | 2.3.1.41 | MetaCyc_GJBH_783_MONOMER | -
MNXR37790_i | a 3-oxo-petroslinoyl-[acp] + CO(2) + holo-[acyl-carrier protein] <=> a Δ4-hexadecenoyl-[acp] + a malonyl-[acp] | intracellular | - | - | -
MNXR19386_i | CoA + CO(2) + an acetoacetyl-[acp] <=> acetyl-CoA(4-) + a malonyl-[acp] | intracellular | 2.3.1.180 | MetaCyc_GJBH_1229_MONOMER | -
MNXR37931_i | a cis-Δ3-decenoyl-[acp] + a malonyl-[acp] <=> a 3-oxo-cis-Δ5-dodecenoyl-[acp] + CO(2) + holo-[acyl-carrier protein] | intracellular | - | MetaCyc_GJBH_1229_MONOMER | -
MNXR24130_i | H(+) + a 3-oxo-cis-Δ5-dodecenoyl-[acp] + NADPH <=> a 3R-hydroxy cis Δ5-dodecenoyl-[acp] + NADP(+) | intracellular | 1.1.1.100 | MetaCyc_GJBH_1227_MONOMER | -
MNXR24131_i | a trans-Δ3-cis-Δ5-dodecenoyl-[acp] + H2O <=> a 3R-hydroxy cis Δ5-dodecenoyl-[acp] | intracellular | 4.2.1.59 | - | -
MNXR23876_i | H(+) + NADPH + a trans dodec-2-enoyl-[acp] <=> NADP(+) + a dodecanoyl-[acp] | intracellular | 1.3.1.39 | MetaCyc_GJBH_1112_MONOMER | -
MNXR23952_i | H(+) + NADH(2-) + a trans dodec-2-enoyl-[acp] <=> a dodecanoyl-[acp] + NAD(+) | intracellular | 1.3.1.9 | - | -
MNXR63796_i | H(+) + a dodecanoyl-[acp] + malonyl-CoA <=> CoA + CO(2) + a 3-oxo-myristoyl-[acp] | intracellular | 2.3.1.41 | MetaCyc_GJBH_783_MONOMER | -
MNXR23878_i | H(+) + NADPH + a 3-oxo-myristoyl-[acp] <=> NADP(+) + an (3R)-3-hydroxymyristoyl-[acp] | intracellular | 1.1.1.100 | MetaCyc_GJBH_1227_MONOMER | -
MNXR38093_i | H(+) + UDP-2,3-bis(3-hydroxytetradecanoyl)-D-glucosamine(2-) + holo-[acyl-carrier protein] <=> UDP-3-O-[(3R)-3-hydroxytetradecanoyl]-D-glucosamine(1-) + an (3R)-3-hydroxymyristoyl-[acp] | intracellular | 2.3.1.191 | MetaCyc_GJBH_397_MONOMER | -
MNXR23879_i | H2O + a trans tetradec-2-enoyl-[acp] <=> an (3R)-3-hydroxymyristoyl-[acp] | intracellular | 4.2.1.59 | MetaCyc_GJBH_43_MONOMER | -
MNXR56664_i: Acyl-[acyl-carrier protein]:NADP+ oxidoreductase | H(+) + a trans-2-enoyl-[acyl-carrier protein] + NADPH <=> NADP(+) + acyl-[acyl-carrier protein] | intracellular | 1.3.1.10, 1.3.1.39 | MetaCyc_GJBH_1112_MONOMER | -
MNXR61130_i: acyl-ACP:sn-glycerol-3-phosphate 1-O-acyltransferase | sn-glycerol 3-phosphate(2-) + acyl-[acyl-carrier protein] <=> 1-acyl-sn-glycerol 3-phosphate + holo-[acyl-carrier protein] | intracellular | 2.3.1.15 | MetaCyc_GJBH_784_MONOMER | -
MNXR37887_i | H2O + a palmitoyl-[acp] <=> H(+) + palmitate + holo-[acyl-carrier protein] | intracellular | 3.1.2.14 | - | -
MNXR37479_i | intracellular S0 + holo-[acyl-carrier protein] <=> a perthiol + intracellular S0 | intracellular | - | - | -
MNXR49357_i | an electron-transfer-related quinone + hydrogen sulfide <=> intracellular S0 + an electron-transfer-related quinol | intracellular | 1.8.5.4 | MetaCyc_GJBH_1566_MONOMER | -
MNXR49244_i | pyruvate + an electron-transfer-related quinol <=> an electron-transfer-related quinone + (R)-lactate | intracellular | 1.1.5.- | MetaCyc_GJBH_523_MONOMER or MetaCyc_GJBH_1266_MONOMER | -
MNXR49865_i | glycerone phosphate + an electron-transfer-related quinol <=> an electron-transfer-related quinone + sn-glycerol 3-phosphate(2-) | intracellular | 1.1.5.3 | MetaCyc_GJBH_1162_MONOMER | -
MNXR63856_i | sn-glycerol 1-phosphate(2-) + a diacylglycerol prolipoprotein <=> a prolipoprotein + sn-glycerol 3-phosphate(2-) | intracellular | - | MetaCyc_GJBH_203_MONOMER | -
RXN-13805 | hexadecanedioyl-CoA: C37H60N7O19P3S + sn-glycerol 3-phosphate(2-) <=> CoA + 1-C16:0-DCA-2-LPA: C19H35O9P | intracellular | - | MetaCyc_GJBH_784_MONOMER | -
MNXR55516_i | Ubiquinone-8 + sn-glycerol 3-phosphate(2-) <=> ubiquinol-8 + glycerone phosphate | intracellular | 1.1.5.3, 1.1.99.5 | MetaCyc_GJBH_1162_MONOMER | -
MNXR21689_i | fluoroacetaldehyde + glycerone phosphate <=> 5-fluoro-5-deoxy-d-ribulose-1-phosphate | intracellular | - | - | -
MNXR21688_i | 5-fluoro-5-deoxy-D-ribose-1-phosphate <=> 5-fluoro-5-deoxy-d-ribulose-1-phosphate | intracellular | 5.3.1.- | MetaCyc_GJBH_1511_MONOMER | -
MNXR61446_i | 2 H(+) + 2 a reduced cytochrome c-553 + pyruvate <=> 2 an oxidized cytochrome c-553 + (R)-lactate | intracellular | 1.1.2.5 | MetaCyc_GJBH_523_MONOMER or MetaCyc_GJBH_1266_MONOMER | -
MNXR64018_i | a cis-delta19-C38:1-[acp] + a malonyl-[acp] <=> a cis-delta21-3-oxo-C40:1-[acp] + CO(2) + holo-[acyl-carrier protein] | intracellular | 2.3.1.41 | MetaCyc_GJBH_783_MONOMER | -
RXN3O-1803 | a palmitoyl-[acp] + a malonyl-[acp] <=> a 3-oxo-stearoyl-[acp] + CO(2) + holo-[acyl-carrier protein] | intracellular | - | MetaCyc_GJBH_783_MONOMER | -
MNXR62231_i | 2-Hydroxymuconate semialdehyde + CO(2) <=> H(+) + H(+) + 2-hydroxy-5-carboxymuconate-6-semialdehyde | intracellular | - | - | -
MNXR21085_i | H(+) + 2-hydroxy-5-carboxymuconate-6-semialdehyde <=> 3,4-dihydroxybenzoate + dioxygen | intracellular | - | - | -
MNXR22215_i | 2 Fe(2+) + 2 dioxygen <=> 2 Fe(3+) + 2 superoxide | intracellular | - | - | -
MNXR62621_i | H(+) + Fe(2+) + hydrogen peroxide <=> Fe(3+) + H2O + hydroxyl | intracellular | - | - | -
MNXR62372_i | H(+) + 8-oxo-dGTP <=> dGTP(3-) + hydroxyl | intracellular | - | - | -
MNXR62371_i | H(+) + 8-oxo-GTP <=> GTP + hydroxyl | intracellular | - | - | -
MNXR62620_i | 2 CO(2) + methanethiol + ethene <=> 4-methylthio-2-oxobutanoate + hydroxyl | intracellular | - | - | -
MNXR24366_i | H2O + dGTP(3-) + an oxidized flavodoxin <=> a reduced flavodoxin + GTP | intracellular | - | - | -
MNXR24363_i | H2O + dCTP(3-) + an oxidized flavodoxin <=> a reduced flavodoxin + CTP(3-) | intracellular | - | - | -
MNXR24364_i | H2O + an oxidized flavodoxin + dUTP(3-) <=> UTP (3-) + a reduced flavodoxin | intracellular | - | - | -
MNXR24365_i | H2O + dATP + an oxidized flavodoxin <=> ATP + a reduced flavodoxin | intracellular | - | - | -
RXN-13837 | 7-oxoheptanoyl-[acyl-carrier-protein]: + an oxidized flavodoxin + H2O <=> a pimelyl-[acp] + a reduced flavodoxin + H(+) | intracellular | - | - | -
RXN-13834 | acyl-[acyl-carrier protein] + 2 a reduced flavodoxin + 3 dioxygen <=> a pimelyl-[acp] + an n-alkanal + 2 an oxidized flavodoxin + 3 H2O + H(+) | intracellular | - | - | -
RXN-13991 | a 7,8-dihydroxy-long-chain acyl-[acp]: + dioxygen + a reduced flavodoxin <=> 7-oxoheptanoyl-[acyl-carrier-protein]: + an n-alkanal + 2 H2O + an oxidized flavodoxin | intracellular | - | - | -
RXN-13836 | a 7-hydroxy-long-chain acyl-[acp]: + a reduced flavodoxin + dioxygen <=> a 7,8-dihydroxy-long-chain acyl-[acp]: + an oxidized flavodoxin + H2O | intracellular | - | - | -
RXN-13835 | acyl-[acyl-carrier protein] + a reduced flavodoxin + dioxygen <=> a 7-hydroxy-long-chain acyl-[acp]: + an oxidized flavodoxin + H2O | intracellular | - | - | -
MNXR63932_i | H(+) + a 1,2-diacylglycerol-3-phosphate + CTP(3-) <=> diphosphate(3-) + a CDP-2,3,4-saturated-diacylglycerol | intracellular | 2.7.7.41 | MetaCyc_GJBH_893_MONOMER | -
MNXR22988_i | diphosphate(3-) + AMP + acyl-CoA <=> CoA + ATP + oleate | intracellular | 6.2.1.3 | MetaCyc_GJBH_715_MONOMER | -
MNXR2010_i | diphosphate(3-) + AMP + oleoyl-CoA(4-) <=> CoA + ATP + oleate | intracellular | 6.2.1.3 | MetaCyc_GJBH_715_MONOMER | -
MNXR20777_i | diphosphate(3-) + Cyclic-Phosphate-Terminated-RNAs + AMP <=> 3-Prime-Phosphate-Terminated-RNAs + ATP | intracellular | 6.5.1.4 | MetaCyc_GJBH_466_MONOMER | -
MNXR61937_i | diphosphate(3-) + AMP + deoxyribonucleotide <=> deoxyribonucleotide + ATP + (deoxynucleotides)(m) | intracellular | 6.5.1.1 | MetaCyc_GJBH_1004_MONOMER | -
MNXR20434_i | ATP + a glutamine synthase <=> diphosphate(3-) + adenylyl-glutamine synthase | intracellular | 2.7.7.42 | MetaCyc_GJBH_1272_MONOMER | -
MNXR55232_i | 2-Amino-4-hydroxy-6-hydroxymethyl-7,8-dihydropteridine diphosphate + 4-(β-D-ribofuranosyl)aminobenzene-5'-phosphate <=> 2 H(+) + diphosphate(3-) + 7,8-H2pterin-6-yl-methyl-4-(β-D-ribofuranosyl)aminobenzene 5'-phosphate | intracellular | - | MetaCyc_GJBH_1054_MONOMER | -
MNXR59141_i: Deoxynucleoside triphosphate:DNA deoxynucleotidyltransferase | 2'-deoxyribonucleoside triphosphate + DNA <=> diphosphate(3-) + DNA | intracellular | 2.7.7.31, 2.7.7.49, 2.7.7.7 | MetaCyc_GJBH_721_MONOMER or MetaCyc_GJBH_1022_MONOMER or MetaCyc_GJBH_1157_MONOMER or MetaCyc_GJBH_1330_MONOMER or MetaCyc_GJBH_1348_MONOMER or MetaCyc_GJBH_1409_MONOMER | -
MNXR37948_i | DNA <=> a nucleoside monophosphate | intracellular | 3.1.11.- | MetaCyc_GJBH_669_MONOMER | -
MNXR38001_i | a tRNA precursor with a 5' extension and a short 3' extension <=> a tRNA precursor with a 5' extension + a nucleoside monophosphate | intracellular | 3.1.13.5 | - | -
MNXR24308_i | a tRNA precursor with a 5' extension <=> a single-stranded RNA + an uncharged tRNA | intracellular | 3.1.26.5 | - | -
MNXR19665_i | a tRNA precursor with a 5' extension and a short 3' extension <=> a single-stranded RNA + a tRNA precursor with a short 3' extension | intracellular | 3.1.26.5 | - | -
MNXR19663_i | RNase III mRNA processing substrate <=> RNase III processing product mRNA + 2 a single-stranded RNA | intracellular | 3.1.26.3 | MetaCyc_GJBH_678_MONOMER | -
MNXR38002_i | a tRNA precursor with a short 3' extension <=> an uncharged tRNA + a nucleoside monophosphate | intracellular | 3.1.13.5 | - | -
MNXR38000_i | ribonucleoside diphosphate + an uncharged tRNA <=> a tRNA precursor with a short 3' extension + phosphate | intracellular | 2.7.7.56 | MetaCyc_GJBH_663_MONOMER | -
MNXR37944_i | a tRNA precursor with a 5' extension and a long 3' trailer <=> a tRNA precursor with a 5' extension + a nucleoside monophosphate | intracellular | 3.1.13.1 | MetaCyc_GJBH_1464_MONOMER | -
MNXR37999_i | ribonucleoside diphosphate + a tRNA precursor with a 5' extension <=> a tRNA precursor with a 5' extension and a short 3' extension + phosphate | intracellular | 2.7.7.56 | MetaCyc_GJBH_663_MONOMER | -
MNXR24313_i | a polycistronic tRNA precursor <=> a tRNA precursor with a 5' extension and a short 3' extension + a polycistronic tRNA precursor | intracellular | 3.1.26.12 | - | -
MNXR37998_i | a tRNA precursor with a 5' extension and a long 3' trailer <=> a tRNA precursor with a 5' extension and a short 3' extension + a nucleoside monophosphate | intracellular | 3.1.13.1 | MetaCyc_GJBH_168_MONOMER | -
MNXR24306_i | a polycistronic tRNA precursor <=> a polycistronic tRNA precursor + a tRNA precursor with a 5' extension and a long 3' trailer | intracellular | 3.1.26.12 | - | -
MNXR55353_i | diphosphate(3-) + (Z)-15-tetracosenoyl-CoA + AMP <=> CoA + ATP + nervonate | intracellular | 6.2.1.3 | MetaCyc_GJBH_715_MONOMER | -
MNXR14612_i | diphosphate(3-) + RNA <=> RNA + ribonucleoside triphosphate | intracellular | 2.7.7.48, 2.7.7.6 | MetaCyc_GJBH_1391_MONOMER or MetaCyc_GJBH_58_MONOMER | -
MNXR17217_i | RNA + ribonucleoside diphosphate <=> RNA + phosphate | intracellular | 2.7.7.56, 2.7.7.8 | MetaCyc_GJBH_168_MONOMER or MetaCyc_GJBH_663_MONOMER | -
MNXR8314_i: ATP:nucleoside-diphosphate phosphotransferase | H(+) + ATP + ribonucleoside diphosphate <=> ribonucleoside triphosphate + ADP | intracellular | 2.7.4.6 | MetaCyc_GJBH_1135_MONOMER | -
MNXR7456_i: 2'-Deoxyribonucleoside triphosphate:oxydized-thioredoxin 2'-oxidoreductase | thioredoxin + ribonucleoside triphosphate <=> thioredoxin disulfide + H2O + 2'-deoxyribonucleoside triphosphate | intracellular | 1.17.4.2 | MetaCyc_GJBH_77_MONOMER or MetaCyc_GJBH_1082_MONOMER | -
MNXR7457_i: 2'-Deoxyribonucleoside diphosphate:oxidized-thioredoxin 2'-oxidoreductase | thioredoxin + ribonucleoside diphosphate <=> thioredoxin disulfide + H2O + 2'-deoxyribonucleoside diphosphate | intracellular | 1.17.4.1 | MetaCyc_GJBH_77_MONOMER or MetaCyc_GJBH_1082_MONOMER | -
MNXR64198_i | thioredoxin <=> thioredoxin disulfide + 2 e(-) | intracellular | - | - | -
MNXR63944_i | H(+) + thioredoxin disulfide + HSO(3)(-) + hydrogen sulfide <=> thioredoxin + trioxidosulfanidosulfate(1-) | intracellular | 2.8.1.- | MetaCyc_GJBH_768_MONOMER or MetaCyc_GJBH_1289_MONOMER | -
MNXR37777_i | 4 H2O + 5 elemental sulfur + dioxygen <=> 3 H(+) + trioxidosulfanidosulfate(1-) + HSO(3)(-) + 2 hydrogen sulfide | intracellular | - | MetaCyc_GJBH_342_MONOMER | -
MNXR36701_i | 4 H2O + 4 elemental sulfur + dioxygen <=> 4 H(+) + 2 HSO(3)(-) + 2 hydrogen sulfide | intracellular | 1.13.11.55 | MetaCyc_GJBH_342_MONOMER | -
MNXR23192_i | H(+) + HSO(3)(-) <=> HSO(3)(-) | intracellular | - | - | -
RXN66-484 | pristanate + CoA + ATP <=> pristanoyl-CoA + diphosphate(3-) + AMP | intracellular | - | MetaCyc_GJBH_715_MONOMER | -
MNXR63945_i | H(+) + diphosphate(3-) + GTP <=> H(+) + guanosine 3'-diphosphate 5'-triphosphate + H2O | intracellular | 3.1.7.2 | MetaCyc_GJBH_603_MONOMER | -
RXN66-480 | phytenate: C20H37O2 + ATP + CoA <=> phytenoyl-CoA: C41H68N7O17P3S + AMP + diphosphate(3-) | intracellular | - | MetaCyc_GJBH_715_MONOMER | -
MNXR2041_i | diphosphate(3-) + AMP + octanoyl-CoA(4-) <=> CoA + ATP + octanoate | intracellular | 6.2.1.2, 6.2.1.3 | MetaCyc_GJBH_715_MONOMER | -
MNXR20704_i | H2O + octanal + NAD(+) <=> 2 H(+) + NADH(2-) + octanoate | intracellular | 1.2.1.3 | MetaCyc_GJBH_148_MONOMER or MetaCyc_GJBH_170_MONOMER | -
MNXR23949_i | H(+) + NADH(2-) + a trans hex-2-enoyl-[acp] <=> a hexanoyl-[acp] + NAD(+) | intracellular | 1.3.1.9 | - | -
MNXR23934_i | H(+) + NADH(2-) + a trans-octadec-2-enoyl-[acp] <=> a stearoyl-[acp] + NAD(+) | intracellular | 1.3.1.9 | - | -
RXN3O-5293 | a stearoyl-[acp] + NADP(+) <=> a trans-octadec-2-enoyl-[acp] + NADPH + H(+) | intracellular | - | - | -
MNXR61625_i | CoA + 2-oxoglutarate + NAD(+) <=> NADH(2-) + CO(2) + succinyl-CoA | intracellular | - | MetaCyc_GJBH_530_MONOMER | -
MNXR64188_i | H(+) + CoA + succinate(2-) + GTP <=> GDP(2-) + phosphate + succinyl-CoA | intracellular | 6.2.1.4 | MetaCyc_GJBH_1153_MONOMER | -
MNXR64187_i | ADP + phosphate + succinyl-CoA <=> CoA + succinate(2-) + ATP | intracellular | 6.2.1.5 | MetaCyc_GJBH_932_MONOMER or MetaCyc_GJBH_1153_MONOMER or MetaCyc_GJBH_1154_MONOMER or MetaCyc_GJBH_1352_MONOMER | -
MNXR55084_i | H(+) + succinate(2-) + Iminoaspartate <=> L-aspartate(1-) + fumarate(2-) | intracellular | 1.4.3.-, 1.4.3.16 | MetaCyc_GJBH_558_MONOMER | -
MNXR20784_i | H(+) + canavaninosuccinate + diphosphate(3-) + AMP <=> O-ureidohomoserine + ATP + L-aspartate(1-) | intracellular | 6.3.4.5 | MetaCyc_GJBH_812_MONOMER | -
MNXR23556_i | carbamoyl phosphate(2-) + L-canaline <=> O-ureidohomoserine + phosphate | intracellular | 2.1.3.- | MetaCyc_GJBH_1224_MONOMER | -
MNXR22505_i | L-canavanine + fumarate(2-) <=> canavaninosuccinate | intracellular | 4.3.2.1 | MetaCyc_GJBH_988_MONOMER | -
MNXR55661_i: Itaconate:CoA ligase (GDP-forming) | H(+) + CoA + itaconate(2-) + GTP <=> itaconyl-CoA(5-) + GDP(2-) + phosphate | intracellular | 6.2.1.4 | MetaCyc_GJBH_1153_MONOMER | -
MNXR55552_i | H(+) + guanosine 3',5'-bis(diphosphate) + AMP <=> ATP + GDP(2-) | intracellular | 2.7.6.5 | MetaCyc_GJBH_603_MONOMER | -
MNXR63988_i | H2O + dGDP + an oxidized NrdH glutaredoxin-like protein <=> GDP(2-) + a reduced NrdH glutaredoxin-like protein | intracellular | 1.17.4.- | - | -
MNXR62119_i | CDP + an oxidized NrdH glutaredoxin-like protein <=> H2O + dCDP + a reduced NrdH glutaredoxin-like protein | intracellular | 1.17.4.- | - | -
MNXR63986_i | UDP + a reduced NrdH glutaredoxin-like protein <=> H2O + dUDP + an oxidized NrdH glutaredoxin-like protein | intracellular | 1.17.4.- | - | -
MNXR63987_i | H2O + dADP + an oxidized NrdH glutaredoxin-like protein <=> ADP + a reduced NrdH glutaredoxin-like protein | intracellular | 1.17.4.- | - | -
MNXR61898_i | GDP(2-) + a 1,4-β-D-glucan <=> cellulose + GDP-D-glucose | intracellular | 2.4.1.29 | MetaCyc_GJBH_1012_MONOMER | -
MNXR61899_i | cellulose + UDP <=> cellulose + UDP-D-glucose(2-) | intracellular | 2.4.1.12 | MetaCyc_GJBH_1006_MONOMER or MetaCyc_GJBH_1012_MONOMER or MetaCyc_GJBH_1245_MONOMER | -
MNXR63367_i | a glucosylated glycogenin + UDP <=> a glucosylated glycogenin + UDP-D-glucose(2-) | intracellular | 2.4.1.11 | MetaCyc_GJBH_519_MONOMER | -
MNXR22897_i | glycogen <=> a glucosylated glycogenin | intracellular | 2.4.1.18 | - | -
MNXR62640_i | 2 H(+) + 2-Methyl-4-amino-5-hydroxymethylpyrimidine diphosphate + 2-(2-carboxy-4-methylthiazol-5-yl)ethyl phosphate <=> diphosphate(3-) + CO(2) + thiamine(1+) monophosphate(2-) | intracellular | 2.5.1.3 | MetaCyc_GJBH_413_MONOMER | -
MNXR57132_i | H(+) + CO(2) + reduced ferredoxin <=> oxidized ferredoxin + H2O + carbon monoxide | intracellular | 1.2.7.4 | - | -
MNXR22552_i | NADH(2-) + CO(2) + D-ribulose 5-phosphate(2-) <=> 6-phosphonatooxy-D-gluconate + NAD(+) | intracellular | 1.1.1.- | - | -
MNXR23953_i | H(+) + NADH(2-) + a trans tetradec-2-enoyl-[acp] <=> a myristoyl-[acp] + NAD(+) | intracellular | 1.3.1.9 | - | -
MNXR23880_i | H(+) + NADPH + a trans tetradec-2-enoyl-[acp] <=> NADP(+) + a myristoyl-[acp] | intracellular | 1.3.1.39 | - | -